KBase model GCF_000507245.1: Peptidoglycan biosynthesis
Organism: Salinispira pacifica
7 reactions and 4 genes.
The model file names no subsystems; reactions are grouped by the subsystem or pathway that their identifiers have in BiGG, VMH, KEGG or MetaCyc, so a group may be only a fragment of its pathway.

1. Undecaprenyl-diphosphate phosphohydrolase (rxn03901_c0), EC 3.6.1.27
   H2O + Bactoprenyl diphosphate -> Phosphate + 2 H+ + Undecaprenylphosphate  (cytosol)
   Genes: L21SP2_RS01240

2. UDPMurAc(oyl-L-Ala-D-gamma-Glu-L-Lys-D-Ala-D-Ala):undecaprenyl-phosphate phospho-N-acetylmuramoyl-pentapeptide-transferase (rxn03903_c0), EC 2.7.8.13
   Undecaprenylphosphate + UDPMurAc(oyl-L-Ala-D-gamma-Glu-L-Lys-D-Ala-D-Ala) <-> UMP + MurAc(oyl-L-Ala-D-gamma-Glu-L-Lys-D-Ala-D-Ala)-diphospho- undecaprenol  (cytosol)
   Genes: L21SP2_RS05440

3. UDP-N-acetylmuramoyl-L-alanyl-gamma-D-glutamyl-meso-2,6-diaminopimeloyl-D-alanyl-D-alanine:undecaprenyl-phosphate phospho-N-acetylmuramoyl-pentapeptide-transferase (rxn03904_c0), EC 2.7.8.13
   Undecaprenylphosphate + UDP-N-acetylmuramoyl-L-alanyl-D-glutamyl-6-carboxy-L-lysyl-D-alanyl- D-alanine <-> UMP + Undecaprenyl-diphospho-N-acetylmuramoyl-L-alanyl-D-glutamyl-meso-2-6-diaminopimeloyl-D-alanyl-D-alanine  (cytosol)
   Genes: L21SP2_RS05440

4. UDP-N-acetyl-D-glucosamine:undecaprenyl-diphospho-N-acetylmuramoyl-L-alanyl-gamma-D-glutamyl-meso-2,6-diaminopimeloyl-D-alanyl-D-alanine 4-beta-N-acetylglucosaminlytransferase (rxn03408_c0), EC 2.4.1.227
   UDP-N-acetylglucosamine + Undecaprenyl-diphospho-N-acetylmuramoyl-L-alanyl-D-glutamyl-meso-2-6-diaminopimeloyl-D-alanyl-D-alanine <-> UDP + Undecaprenyl-diphospho-N-acetylmuramoyl--N-acetylglucosamine-L-ala-D-glu-meso-2-6-diaminopimeloyl-D-ala-D-ala  (cytosol)
   Genes: L21SP2_RS04275

5. Undecaprenyl-diphospho-N-acetylmuramoyl-(N-acetylglucosamine)- (rxn03409_c0), EC 6.3.1.2
   ATP + NH3 + Undecaprenyl-diphospho-N-acetylmuramoyl--N-acetylglucosamine-L-ala-D-glu-meso-2-6-diaminopimeloyl-D-ala-D-ala -> ADP + Phosphate + H+ + Undecaprenyl-diphospho-N-acetylmuramoyl-(N-acetylglucosamine)-L-alanyl-D-glutaminyl-meso-2,6-diaminopimeloyl-D-alanyl-D-alanine  (cytosol)
   Genes: L21SP2_RS01105

6. UDP-N-acetyl-D-glucosamine:N-acetyl-alpha-D-muramyl(oyl-L-Ala-gamma-D-Glu-L-Lys-D-Ala-D-Ala)-diphosphoundecaprenol 4-beta-N-acetylglucosaminlytransferase (rxn03933_c0), EC 2.4.1.227
   UDP-N-acetylglucosamine + MurAc(oyl-L-Ala-D-gamma-Glu-L-Lys-D-Ala-D-Ala)-diphospho- undecaprenol <-> UDP + Undecaprenyl-diphospho-N-acetylmuramoyl-(N-acetylglucosamine)-L-alanyl-gamma-D-glutamyl-L-lysyl-D-alanyl-D-alanine  (cytosol)
   Genes: L21SP2_RS04275

7. Undecaprenyl-diphospho-N-acetylmuramoyl-(N-acetylglucosamine)-L-alanyl-gamma-D-glutamyl-L-lysyl-D-alanyl-D-alanine:ammonia ligase (ADP-forming) (rxn03407_c0), EC 6.3.5.-
   ATP + NH3 + Undecaprenyl-diphospho-N-acetylmuramoyl-(N-acetylglucosamine)-L-alanyl-gamma-D-glutamyl-L-lysyl-D-alanyl-D-alanine -> ADP + Phosphate + H+ + Undecaprenyl-diphospho-N-acetylmuramoyl-(N-acetylglucosamine)-L-alanyl-D-isoglutaminyl-L-lysyl-D-alanyl-D-alanine  (cytosol)
   Genes: L21SP2_RS01105